Folate Metabolism in an organism or community that the file does not name
Subsystem of lane821s003037_bin.1.p (franciscozorrilla/soil_auxo), a genome-scale metabolic model of an organism or community that the file does not name. It holds 13 reactions and 14 genes.
The model file names no subsystems; reactions are grouped by the subsystem or pathway that their identifiers have in BiGG, VMH, KEGG or MetaCyc, so a group may be only a fragment of its pathway.

1. Alkaline phosphatase  Dihydroneopterin (AKP1), EC 3.1.3.1
   2-Amino-4-hydroxy-6-(erythro-1,2,3-trihydroxypropyl)dihydropteridine triphosphate + 3 H2O => Dihydroneopterin + 2 H+ + 3 Phosphate  (cytosol)
   Genes: NODE_3_length_614506_cov_532_112420_144
   KEGG R04620; MetaNetX MNXR139295

2. Folate reductase (FOLR2), EC 1.5.1.3
   Folate + Nicotinamide adenine dinucleotide phosphate - reduced + H+ => 7,8-Dihydrofolate + Nicotinamide adenine dinucleotide phosphate  (cytosol)
   Genes: NODE_2_length_962500_cov_392_944543_153
   Rhea 31103, 31104; KEGG R02236; MetaNetX MNXR97400

3. Aminomethyltransferase (FOMETRi), EC 2.1.2.10
   5-Formyltetrahydrofolate + H+ => H2O + 5,10-Methenyltetrahydrofolate  (cytosol)
   Genes: NODE_6_length_462789_cov_481_923985_240
   Rhea 34767, 34768; KEGG R02300; MetaNetX MNXR99614

4. Methenyltetrahydrofolate cyclohydrolase (MTHFC), EC 1.5.1.15, 3.5.4.9
   H2O + 5,10-Methenyltetrahydrofolate <=> 10-Formyltetrahydrofolate + H+  (cytosol)
   Genes: NODE_5_length_507055_cov_421_790113_409
   Rhea 23700, 23701; KEGG R01655; MetaNetX MNXR101748

5. Formyltetrahydrofolate deformylase (FTHFD), EC 3.5.1.10
   10-Formyltetrahydrofolate + H2O => Formate + H+ + 5,6,7,8-Tetrahydrofolate  (cytosol)
   Genes: NODE_1_length_1559792_cov_424_645268_737
   Rhea 19833, 19834; KEGG R00944; MetaNetX MNXR99669

6. Formate-tetrahydrofolate ligase (FTHFLi), EC 6.3.4.3
   ATP + Formate + 5,6,7,8-Tetrahydrofolate => 10-Formyltetrahydrofolate + ADP + Phosphate  (cytosol)
   Genes: NODE_3_length_614506_cov_532_112420_342
   Rhea 20221, 20222; KEGG R00943; MetaNetX MNXR99672

7. Glycine Cleavage System (GLYCL), EC 1.4.4.2, 1.8.1.4, 2.1.2.10
   Glycine + Nicotinamide adenine dinucleotide + 5,6,7,8-Tetrahydrofolate => CO2 + 5,10-Methylenetetrahydrofolate + Nicotinamide adenine dinucleotide - reduced + Ammonium  (cytosol)
   Genes: NODE_3_length_614506_cov_532_112420_177 or (NODE_3_length_614506_cov_532_112420_178 and NODE_3_length_614506_cov_532_112420_179 and NODE_3_length_614506_cov_532_112420_180)
   Rhea 27758, 27759; KEGG R01221; MetaNetX MNXR100330

8. Methylenetetrahydrofolate dehydrogenase (NADP) (MTHFD), EC 1.5.1.5
   5,10-Methylenetetrahydrofolate + Nicotinamide adenine dinucleotide phosphate <=> 5,10-Methenyltetrahydrofolate + Nicotinamide adenine dinucleotide phosphate - reduced  (cytosol)
   Genes: NODE_5_length_507055_cov_421_790113_409
   Rhea 22812, 22813; KEGG R01220; MetaNetX MNXR101749

9. 5 10 methylenetetrahydrofolatereductase  NADPH (MTHFR3), EC 1.5.1.20
   2 H+ + 5,10-Methylenetetrahydrofolate + Nicotinamide adenine dinucleotide phosphate - reduced => 5-Methyltetrahydrofolate + Nicotinamide adenine dinucleotide phosphate  (cytosol)
   Genes: NODE_1_length_1559792_cov_424_645268_445
   Rhea 19817, 19818; KEGG R01224; MetaNetX MNXR101752

10. 5 formethyltetrahydrofolate cyclo ligase (FTHFCL), EC 6.3.3.2
   5-Formyltetrahydrofolate + ATP => ADP + 5,10-Methenyltetrahydrofolate + Phosphate  (cytosol)
   Genes: NODE_6_length_462789_cov_481_923985_240
   Rhea 10488, 10489; KEGG R02301; MetaNetX MNXR99668

11. Glycolaldehyde dehydrogenase (GCALDD), EC 1.2.1.21
   Glycolaldehyde + H2O + Nicotinamide adenine dinucleotide => Glycolate + 2 H+ + Nicotinamide adenine dinucleotide - reduced  (cytosol)
   Genes: NODE_2_length_962500_cov_392_944543_550
   Rhea 20001, 20002; KEGG R01333; MetaNetX MNXR100060

12. 2-amino-4-hydroxy-6-hydroxymethyldihydropteridine diphosphokinase (HPPK)
   2 Amino 4 hydroxy 6 hydroxymethyl 7 8 dihydropteridine + ATP => 2 Amino 4 hydroxy 6 hydroxymethyl 7 8 dihydropteridine diphosphate + AMP + H+  (cytosol)
   Genes: NODE_21_length_62508_cov_17_322500_5
   MetaNetX MNXR138523

13. Dihydropteroate synthase (FOLD3), EC 2.5.1.15
   2 Amino 4 hydroxy 6 hydroxymethyl 7 8 dihydropteridine diphosphate + 4-Aminobenzoate => Dihydropteroate + Diphosphate  (cytosol)
   Genes: NODE_21_length_62508_cov_17_322500_7
   MetaNetX MNXR143108

Genes: NODE_3_length_614506_cov_532_112420_144, NODE_21_length_62508_cov_17_322500_7, NODE_2_length_962500_cov_392_944543_153, NODE_6_length_462789_cov_481_923985_240, NODE_1_length_1559792_cov_424_645268_737, NODE_3_length_614506_cov_532_112420_342, NODE_2_length_962500_cov_392_944543_550, NODE_3_length_614506_cov_532_112420_177, NODE_3_length_614506_cov_532_112420_178, NODE_3_length_614506_cov_532_112420_179, NODE_3_length_614506_cov_532_112420_180, NODE_21_length_62508_cov_17_322500_5, NODE_5_length_507055_cov_421_790113_409, NODE_1_length_1559792_cov_424_645268_445